# Cardiolipin Biosynthesis CL(10:0/i-12:0/i-16:0/a-17:0) (SMP0180541)

Organism: Homo sapiens
Category: Metabolite Pathway / Metabolic

## Reactions among these elements
1. Dihydroxyacetone phosphate + NADH => Glycerol 3-phosphate + NAD; catalysed by Glycerol-3-phosphate dehydrogenase [NAD(+)], cytoplasmic (GPD1)
2. Decanoyl-CoA + Glycerol 3-phosphate => Coenzyme A + LysoPA(10:0/0:0); catalysed by Glycerol-3-phosphate acyltransferase (GPAM), glycerol-3-phosphate acyltransferase
3. LysoPA(10:0/0:0) + Isododecanoyl-CoA => Coenzyme A + PA(10:0/i-12:0); catalysed by 1-Acyl-sn-glycerol-3-phosphate acyltransferase epsilon

## Proteins
Glycerol-3-phosphate dehydrogenase [NAD(+)], cytoplasmic (GPD1, P21695); 1-Acyl-sn-glycerol-3-phosphate acyltransferase epsilon (AGPAT5, Q9NUQ2); Phosphatidate cytidylyltransferase 2 (CDS2, O95674); CDP-diacylglycerol--glycerol-3-phosphate 3-phosphatidyltransferase, mitochondrial (PGS1, Q32NB8); Phosphatidylglycerophosphatase and protein-tyrosine phosphatase 1 (PTPMT1, Q8WUK0); Cardiolipin synthase (CRLS1, Q9UJA2); Glycerol-3-phosphate acyltransferase

## Genes in the diagram
GPAM

## Metabolites
CDP-DG(i-16:0/a-17:0); Coenzyme A; Cytidine monophosphate; Cytidine triphosphate; Decanoyl-CoA; Dihydroxyacetone phosphate; Glycerol 3-phosphate; Hydrogen Ion; Isododecanoyl-CoA; LysoPA(10:0/0:0); NAD; NADH; PA(10:0/i-12:0); PG(16:0/16:0); Phosphate; Pyrophosphate; Water

## Summary
Cardiolipin (CL) is an important component of the inner mitochondrial membrane where it constitutes about 20% of the total lipid composition. It is essential for the optimal function of numerous enzymes that are involved in mitochondrial energy metabolism (Wikipedia). Cardiolipin biosynthesis occurs mainly in the mitochondria, but there also exists an alternative synthesis route for CDP-diacylglycerol that takes place in the endoplasmic reticulum. This second route may supplement this pathway. All membrane-localized enzymes are coloured dark green in the image. First, dihydroxyacetone phosphate (or glycerone phosphate) from glycolysis is used by the cytosolic enzyme glycerol-3-phosphate dehydrogenase [NAD(+)] to synthesize sn-glycerol 3-phosphate. Second, the mitochondrial outer membrane enzyme glycerol-3-phosphate acyltransferase esterifies an acyl-group to the sn-1 position of sn-glycerol 3-phosphate to form 1-acyl-sn-glycerol 3-phosphate (lysophosphatidic acid or LPA). Third, the enzyme 1-acyl-sn-glycerol-3-phosphate acyltransferase converts LPA into phosphatidic acid (PA or 1,2-diacyl-sn-glycerol 3-phosphate) by esterifying an acyl-group to the sn-2 position of the glycerol backbone. PA is then transferred to the inner mitochondrial membrane to continue cardiolipin synthesis. Fourth, magnesium-dependent phosphatidate cytidylyltransferase catalyzes the conversion of PA into CDP-diacylglycerol. Fifth, CDP-diacylglycerol--glycerol-3-phosphate 3-phosphatidyltransferase synthesizes phosphatidylglycerophosphate (PGP). Sixth, phosphatidylglycerophosphatase and protein-tyrosine phosphatase dephosphorylates PGP to form phosphatidylglycerol (PG). Last, cardiolipin synthase catalyzes the synthesis of cardiolipin by transferring a phosphatidyl group from a second CDP-diacylglycerol to PG. It requires a divalent metal cation cofactor.

## References
PMID 16678169, PMID 21173190, PMID 22409430, PMID 18238778, PMID 16460752, PMID 24549054, PMID 7772607, PMID 14702039, PMID 17974005